GCF_001425485 (apachecolab/GEM-Generation-Pipeline): Fatty Acid Metabolism
Organism: an organism or community that the file does not name
138 reactions and 10 genes.
The model file names no subsystems; reactions are grouped by the subsystem or pathway that their identifiers have in BiGG, VMH, KEGG or MetaCyc, so a group may be only a fragment of its pathway.

- FAD + Octadecenoyl-CoA (n-C18:1CoA) ⇌ FADH2 + Trans cis octadeca 2 9 dienoyl CoA in the cytosol. Acyl CoA dehydrogenase  acyl CoA dehydrogenase  oleicyl CoA   C181d9, encoded by WP_056694842.1.
- S 3 hydroxy 9Z octadecenyl CoA ⇌ H2O + Trans cis octadeca 2 9 dienoyl CoA in the cytosol. 3 hydroxyacyl CoA dehydratase  3 hydroxy  9Z  octadecenyl CoA, encoded by WP_056690268.1.
- 3 hydroxy 11Z octadecenyl CoA ⇌ H2O + Trans cis octadeca 2 11 dienoyl CoA in the cytosol. 3 hydroxyacyl CoA dehydratase  3 hydroxy  11Z  octadecenyl CoA, encoded by WP_056690268.1.
- FAD + Vaccenyl coenzyme A ⇌ FADH2 + Trans cis octadeca 2 11 dienoyl CoA in the cytosol. Acyl CoA dehydrogenase  vaccenyl CoA, encoded by WP_056694842.1.
- S 3 hydroxy 9Z hexadecenyl CoA ⇌ H2O + (E)-hexadec-2-enoyl-CoA in the cytosol. 3 hydroxyacyl CoA dehydratase  3 hydroxy  9Z  hexadecenyl CoA, encoded by WP_056690268.1.
- FAD + Hexadecenoyl-CoA (n-C16:1CoA) ⇌ FADH2 + (E)-hexadec-2-enoyl-CoA in the cytosol. Acyl CoA dehydrogenase  cis hexadec 9 enoyl CoA, encoded by WP_056694842.1.
- S 3 hydroxy 7Z tetradecenyl CoA ⇌ H2O + Trans cis tetradeca 2 7 dienoyl CoA in the cytosol. 3 hydroxyacyl CoA dehydratase  3 hydroxy  7Z  tetradecenyl CoA, encoded by WP_056690268.1.
- FAD + Tetradecenoyl-CoA (n-C14:1CoA) ⇌ FADH2 + Trans cis tetradeca 2 7 dienoyl CoA in the cytosol. Acyl CoA dehydrogenase  cis tetradec 7 enoyl CoA, encoded by WP_056694842.1.
- S 3 hydroxy 5Z dodedecenyl CoA ⇌ Trans cis dodedeca 2 5 dienoyl CoA + H2O in the cytosol. 3 hydroxyacyl CoA dehydratase  3 hydroxy  5Z  dodedecenyl CoA, encoded by WP_056690268.1.
- Cis dodedec 5 enoyl CoA + FAD + H+ ⇌ Trans cis dodedeca 2 5 dienoyl CoA + FADH2 in the cytosol. Acyl CoA dehydrogenase  cis dodedec 5 enoyl CoA  C121d5, encoded by WP_056694842.1.
- S 3 hydroxy 7Z hexadecenyl CoA ⇌ H2O + Trans cis hexadeca 2 7 dienoyl CoA in the cytosol. 3 hydroxyacyl CoA dehydratase  3 hydroxy  7Z  hexadecenyl CoA, encoded by WP_056690268.1.
- FAD + Cis hexadec 7 enoyl CoA ⇌ FADH2 + Trans cis hexadeca 2 7 dienoyl CoA in the cytosol. Acyl CoA dehydrogenase  cis hexadec 7 enoyl CoA, encoded by WP_056694842.1.
- 3-hydroxy-(5Z)-dodecenoyl-CoA ⇌ H2O + Trans cis tetradeca 2 5 dienoyl CoA in the cytosol. 3 hydroxyacyl CoA dehydratase  3 hydroxy  5Z  tetradecenyl CoA, encoded by WP_056690268.1.
- FAD + Cis tetradec 5 enoyl CoATetradecenoyl CoA n C141d5CoA ⇌ FADH2 + Trans cis tetradeca 2 5 dienoyl CoA in the cytosol. Acyl CoA dehydrogenase  cis tetradec 5 enoyl CoA, encoded by WP_056694842.1.
- S 3 hydroxy 6Z octadecenyl CoA ⇌ H2O + Trans cis octadeca 2 6 dienoyl CoA in the cytosol. 3 hydroxyacyl CoA dehydratase  3 hydroxy  6Z  octadecenyl CoA, encoded by WP_056690268.1.
- FAD + Petroselenic coenzyme A + 2 H+ ⇌ FADH2 + Trans cis octadeca 2 6 dienoyl CoA in the cytosol. Acyl CoA dehydrogenase  petroselenyl CoA, encoded by WP_056694842.1.
- S 3 hydroxy 4Z hexadecenyl CoA ⇌ H2O + Trans cis hexadeca 2 4 dienoyl CoA in the cytosol. 3 hydroxyacyl CoA dehydratase  3 hydroxy  4Z  hexadecenyl CoA, encoded by WP_056690268.1.
- FAD + Cis hexadec 4 enoyl CoA + H+ ⇌ FADH2 + Trans cis hexadeca 2 4 dienoyl CoA in the cytosol. Acyl CoA dehydrogenase  cis hexadec 4 enoyl CoA, encoded by WP_056694842.1.
- S 3 hydroxy 9Z 12Z octadecedienyl CoA ⇌ H2O + Trans cis cis octadeca 2 9 12 trienoyl CoA in the cytosol. 3 hydroxyacyl CoA dehydratase  3 hydroxy  9Z 12Z  octadec dienyl CoA, encoded by WP_056690268.1.
- FAD + Linoleic coenzyme A ⇌ FADH2 + Trans cis cis octadeca 2 9 12 trienoyl CoA + 2 H+ in the cytosol. Acyl CoA dehydrogenase  linoleic coenzyme A, encoded by WP_056694842.1.
- 3-hydroxy-(7Z,10Z)-hexadecadienoyl-CoA ⇌ H2O + Trans cis cis hexadeca 2 7 10 trienoyl CoA in the cytosol. 3 hydroxyacyl CoA dehydratase  3 hydroxy  7Z 10Z  hexadec dienyl CoA, encoded by WP_056690268.1.
- FAD + Cis cis hexadec 7 10 dienoyl CoA ⇌ FADH2 + Trans cis cis hexadeca 2 7 10 trienoyl CoA in the cytosol. Acyl CoA dehydrogenase  cis cis hexadec 7 10 dienoyl CoA, encoded by WP_056694842.1.
- S 3 hydroxy 5Z 8Z tetradecedienyl CoA ⇌ H2O + Trans cis cis tetradec 2 5 8 trienoyl CoA in the cytosol. 3 hydroxyacyl CoA dehydratase  3 hydroxy  5Z 8Z  tetradec dienyl CoA, encoded by WP_056690268.1.
- FAD + Cis cis tetradec 5 8 dienoyl CoA ⇌ FADH2 + Trans cis cis tetradec 2 5 8 trienoyl CoA in the cytosol. Acyl CoA dehydrogenase  cis cis tetradec 5 8 dienoyl CoA, encoded by WP_056694842.1.
- S 3 hydroxy 6Z dodedecenyl CoA ⇌ Trans cis dodedec 2 6 dienoyl CoA + H2O in the cytosol. 3 hydroxyacyl CoA dehydratase  3 hydroxy  6Z  dodedecenyl CoA, encoded by WP_056690268.1.
- ATP + CoA + Tetradecenoate (n-C14:1) → AMP + Diphosphate + Tetradecenoyl-CoA (n-C14:1CoA) in the cytosol. Fatty acid  CoA ligase  tetradecenoate (EC 6.2.1.3), encoded by WP_200944779.1.
- ATP [cytosol] + CoA [cytosol] + H+ [periplasm] + Vaccenic acid [periplasm] → AMP [cytosol] + H+ [cytosol] + Diphosphate [cytosol] + Vaccenyl coenzyme A [cytosol]. Fatty acid CoA ligase  octadecenoate transport via vectoral Co A coupling, encoded by WP_200944779.1.
- H2O + Vaccenyl coenzyme A → CoA + H+ + Vaccenic acid in the cytosol. Palmitoyl Coenzyme A Hydrolase, encoded by WP_056699488.1.
- ATP [cytosol] + CoA [cytosol] + H+ [periplasm] + Petroselaidic acid [periplasm] → AMP [cytosol] + H+ [cytosol] + Diphosphate [cytosol] + Petroselenic coenzyme A [cytosol]. Fatty acid CoA ligase  petroselenic acid transport via vectoral Co A coupling, encoded by WP_200944779.1.
- ATP [cytosol] + CoA [cytosol] + H+ [periplasm] + Linoleic acid (all cis C18:2) n-6 [periplasm] → AMP [cytosol] + H+ [cytosol] + Linoleic coenzyme A [cytosol] + Diphosphate [cytosol]. Fatty acid CoA ligase  linoleic acid transport via vectoral Co A coupling, encoded by WP_200944779.1.
- H2O + Linoleic coenzyme A → CoA + H+ + Linoleic acid (all cis C18:2) n-6 in the cytosol. Linoleoyl-CoA hydrolase (18:2(9Z,12Z)) (EC 3.1.2.2), encoded by WP_056699488.1.
- ATP + CoA + Hexanoate (n-C6:0) → AMP + Hexanoyl-CoA (n-C6:0CoA) + Diphosphate in the cytosol. Fatty acid  CoA ligase  hexanoate, encoded by WP_200944779.1.
- ATP [cytosol] + CoA [cytosol] + H+ [periplasm] + Heptanoate [periplasm] → AMP [cytosol] + H+ [cytosol] + Heptanoyl-COA [cytosol] + Diphosphate [cytosol]. Fatty acid  CoA ligase  heptanoate transport via vectoral Co A coupling, encoded by WP_200944779.1.
- FAD + Heptanoyl-COA + 2 H+ ⇌ FADH2 + Hep 2 enoyl CoA in the cytosol. Acyl CoA dehydrogenase  heptanoyl CoA, encoded by WP_056694842.1.
- H2O + Hep 2 enoyl CoA ⇌ 3 Hydroxyheptanoyl CoA in the cytosol. 3 hydroxyacyl CoA dehydratase  3 hydroxyheptanoyl CoA, encoded by WP_056690268.1.
- 3 Hydroxyheptanoyl CoA + NAD+ → 3 oxoheptanoyl CoA + H+ + NADH in the cytosol. 3 hydroxyacyl CoA dehydrogenase   3 oxoheptaryl CoA, no gene assigned.
- 3 oxoheptanoyl CoA + CoA → Acetyl-CoA + Pentanoyl-CoA in the cytosol. Acetyl CoA C acyltransferase  3 oxoheptaryl CoA, no gene assigned.
- Acetyl-CoA + 8 H+ + 3 Malonyl CoA + 6 NADPH → 3 CO2 + 4 CoA + 2 H2O + 6 NADP+ + Octanoate (n-C8:0) in the cytosol. Fatty acid synthase  n C80   lumped reaction (EC 2.3.1.85), encoded by WP_056695603.1.
- 3 H+ + Malonyl CoA + 2 NADPH + Octanoate (n-C8:0) → CO2 + CoA + Decanoate (n-C10:0) + H2O + 2 NADP+ in the cytosol. Fatty acid synthase  n C100 (EC 2.3.1.85), encoded by WP_056695603.1.
- Decanoate (n-C10:0) + 3 H+ + Malonyl CoA + 2 NADPH → CO2 + CoA + Dodecanoate (n-C12:0) + H2O + 2 NADP+ in the cytosol. Fatty acid synthase  n C120 (EC 2.3.1.85), encoded by WP_056695603.1.
- Dodecanoate (n-C12:0) + 3 H+ + Malonyl CoA + 2 NADPH → CO2 + CoA + H2O + 2 NADP+ + Tetradecanoate (n-C14:0) in the cytosol. Fatty acid synthase  n C140 (EC 2.3.1.85), encoded by WP_056695603.1.
- ATP + 7 CoA + 6 FAD + 6 H2O + 6 NAD+ + Tetradecanoate (n-C14:0) → 7 Acetyl-CoA + AMP + 6 FADH2 + 6 H+ + 6 NADH + Diphosphate in the cytosol. Fatty acid oxidation (tetradecanoate), encoded by WP_056696864.1 and WP_056696868.1.
- 3 H+ + Malonyl CoA + 2 NADPH + Tetradecanoate (n-C14:0) → CO2 + CoA + H2O + Hexadecanoate (n-C16:0) + 2 NADP+ in the cytosol. Fatty acid synthase  n C160 (EC 2.3.1.85), encoded by WP_056695603.1.
- ATP + 8 CoA + 7 FAD + 7 H2O + Hexadecanoate (n-C16:0) + 7 NAD+ → 8 Acetyl-CoA + AMP + 7 FADH2 + 7 H+ + 7 NADH + Diphosphate in the cytosol. Fatty acid oxidation (n-C16:0), encoded by WP_056696864.1 and WP_056696868.1.
- 3 H+ + Hexadecanoate (n-C16:0) + Malonyl CoA + 2 NADPH → CO2 + CoA + H2O + 2 NADP+ + Octadecanoate (n-C18:0) in the cytosol. Fatty acid synthase  n C180 (EC 2.3.1.85), encoded by WP_056695603.1.
- ATP + 9 CoA + 8 FAD + 8 H2O + 8 NAD+ + Octadecanoate (n-C18:0) → 9 Acetyl-CoA + AMP + 8 FADH2 + 8 H+ + 8 NADH + Diphosphate in the cytosol. Fatty acid oxidation (octadecanoate), encoded by WP_056696864.1 and WP_056696868.1.
- 4 H+ + Hexadecanoate (n-C16:0) + Malonyl CoA + 3 NADPH + O2 → CO2 + CoA + 3 H2O + 3 NADP+ + Octadecenoate (n-C18:1) in the cytosol. Fatty acid synthase  n C181, encoded by WP_056695603.1.
- ATP + 9 CoA + 7 FAD + 8 H2O + 8 NAD+ + Octadecenoate (n-C18:1) → 9 Acetyl-CoA + AMP + 7 FADH2 + 8 H+ + 8 NADH + Diphosphate in the cytosol. FAO10, encoded by WP_056696864.1 and WP_056696868.1.
- 4 H+ + Malonyl CoA + 3 NADPH + O2 + Tetradecanoate (n-C14:0) → CO2 + CoA + 3 H2O + Hexadecenoate (n-C16:1) + 3 NADP+ in the cytosol. Fatty acid synthase  n C161, encoded by WP_056695603.1.
- ATP + 8 CoA + 6 FAD + 7 H2O + Hexadecenoate (n-C16:1) + 7 NAD+ → 8 Acetyl-CoA + AMP + 6 FADH2 + 7 H+ + 7 NADH + Diphosphate in the cytosol. FAO11, encoded by WP_056696864.1 and WP_056696868.1.
- ATP + CoA + Dodecanoate (n-C12:0) → AMP + Dodecanoyl-CoA (n-C12:0CoA) + Diphosphate in the cytosol. Long-Chain-Fatty-Acid Coenzyme A Ligase, encoded by WP_200944779.1.
- H2O + Pentanoyl-CoA → CoA + H+ + Pentanoate in the cytosol. Fatty acid CoA thioesterase  pentanoate, encoded by WP_056699488.1.
- ATP + CoA + Pentanoate → AMP + Diphosphate + Pentanoyl-CoA in the cytosol. Fatty acid  CoA ligase  pentanoate, encoded by WP_200944779.1.
- H2O + Heptanoyl-COA → CoA + H+ + Heptanoate in the cytosol. Fatty acid CoA thioesterase  heptanoate, encoded by WP_056699488.1.
- ATP + CoA + Heptanoate → AMP + Heptanoyl-COA + Diphosphate in the cytosol. Acyl-CoA synthetase (7:0), encoded by WP_200944779.1.
- ATP [cytosol] + CoA [cytosol] + H+ [periplasm] + Nonanoate [periplasm] → AMP [cytosol] + H+ [cytosol] + Nonanoyl CoA [cytosol] + Diphosphate [cytosol]. Fatty acid  CoA ligase  nonanoic acid transport via vectoral Co A coupling, encoded by WP_200944779.1.
- FAD + Nonanoyl CoA ⇌ FADH2 + Nona 2 enoyl CoA + 2 H+ in the cytosol. Acyl CoA dehydrogenase  nonanoyl CoA, encoded by WP_056694842.1.
- H2O + Nona 2 enoyl CoA ⇌ 3 Hydroxynonanoyl CoA in the cytosol. 3 hydroxyacyl CoA dehydratase  3 hydroxynonanoyl CoA, encoded by WP_056690268.1.
- 3 Hydroxynonanoyl CoA + NAD+ → 3 Oxononanoyl CoA + H+ + NADH in the cytosol. 3 hydroxyacyl CoA dehydrogenase  3 oxononaryl CoA, no gene assigned.
- 3 Oxononanoyl CoA + CoA → Acetyl-CoA + Heptanoyl-COA in the cytosol. Acetyl CoA C acyltransferase  3 oxononaryl CoA, no gene assigned.
- H2O + Nonanoyl CoA → CoA + H+ + Nonanoate in the cytosol. Fatty acid CoA thioesterase  nonanoate, encoded by WP_056699488.1.
- ATP + CoA + Nonanoate → AMP + Nonanoyl CoA + Diphosphate in the cytosol. Fatty acid  CoA ligase  nonanoic acid, encoded by WP_200944779.1.
- ATP [cytosol] + CoA [cytosol] + H+ [periplasm] + 10 Phenyldecanoic acid [periplasm] → AMP [cytosol] + H+ [cytosol] + Phenyl Decanoyl CoA Phe C100CoA [cytosol] + Diphosphate [cytosol]. Fatty acid  CoA ligase  Phenyl decanoate transport via vectoral Co A coupling, encoded by WP_200944779.1.
- FAD + Phenyl Decanoyl CoA Phe C100CoA + 2 H+ ⇌ FADH2 + Phenyl deca 2 enoyl CoA in the cytosol. Acyl CoA dehydrogenase  Phenyldecanoyl CoA, encoded by WP_056694842.1 or WP_056696869.1.
- H2O + Phenyl deca 2 enoyl CoA ⇌ 3 Hydroxyphenyldecanoyl CoA in the cytosol. 3 hydroxyacyl CoA dehydratase  3 hydroxyphenyldecanoyl CoA, encoded by WP_056690268.1.
- 3 Hydroxyphenyldecanoyl CoA + NAD+ → 3 Oxophenyldecanoyl CoA + H+ + NADH in the cytosol. 3 hydroxyacyl CoA dehydrogenase  3 oxophenydecanoyl CoA, no gene assigned.
- 3 Oxophenyldecanoyl CoA + CoA → Acetyl-CoA + Phenyl Octanoyl CoA Phe C80CoA in the cytosol. Acetyl CoA C acyltransferase  3 oxophenyldecanoyl CoA, no gene assigned.
- FAD + Phenyl Octanoyl CoA Phe C80CoA + 2 H+ ⇌ FADH2 + Phenyl octa 2 enoyl CoA in the cytosol. Acyl CoA dehydrogenase  Phenyloctanoyl CoA, encoded by WP_056694842.1 or WP_056696869.1.
- H2O + Phenyl octa 2 enoyl CoA ⇌ 3 Hydroxyphenyloctanoyl CoA in the cytosol. 3 hydroxyacyl CoA dehydratase  3 hydroxyphenyloctanoyl CoA, encoded by WP_056690268.1.
- 3 Hydroxyphenyloctanoyl CoA + NAD+ → 3 Oxophenyloctanoyl CoA + H+ + NADH in the cytosol. 3 hydroxyacyl CoA dehydrogenase  3 oxophenyoctanoyl CoA, no gene assigned.
- 3 Oxophenyloctanoyl CoA + CoA → Acetyl-CoA + Phenyl Hexanoyl CoA Phe C160CoA in the cytosol. Acetyl CoA C acyltransferase  3 oxophenyloctanoyl CoA, no gene assigned.
- FAD + Phenyl Hexanoyl CoA Phe C160CoA + 2 H+ ⇌ FADH2 + Phenyl hexa 2 enoyl CoA in the cytosol. Acyl CoA dehydrogenase  Phenylhexanoyl CoA, encoded by WP_056694842.1 or WP_056696869.1.
- H2O + Phenyl hexa 2 enoyl CoA ⇌ 3 Hydroxyphenylhexanoyl CoA in the cytosol. 3 hydroxyacyl CoA dehydratase  3 hydroxyphenylhexanoyl CoA, encoded by WP_056690268.1.
- 3 Hydroxyphenylhexanoyl CoA + NAD+ → 3 Oxophenylhexanoyl CoA + H+ + NADH in the cytosol. 3 hydroxyacyl CoA dehydrogenase  3 oxophenyhexanoyl CoA, no gene assigned.
- 3 Oxophenylhexanoyl CoA + CoA → Acetyl-CoA + 4 Phenyl butyryl CoA Phe C4CoA in the cytosol. Acetyl CoA C acyltransferase  3 oxophenylhexanoyl CoA, no gene assigned.
- FAD + 4 Phenyl butyryl CoA Phe C4CoA + 2 H+ ⇌ FADH2 + 4 Phenyl but 2 enoyl CoA in the cytosol. Acyl CoA dehydrogenase  Phenylbutyryl CoA, encoded by WP_056694842.1 or WP_056696869.1.
- H2O + 4 Phenyl but 2 enoyl CoA ⇌ 3 Hydroxyphenylbutanoyl CoA in the cytosol. 3 hydroxyacyl CoA dehydratase  3 hydroxyphenylbutyryl CoA, encoded by WP_056690268.1.
- 3 Hydroxyphenylbutanoyl CoA + NAD+ → 3 Oxophenylbutanoyl CoA + H+ + NADH in the cytosol. 3 hydroxyacyl CoA dehydrogenase  3 oxophenybutyryl CoA, no gene assigned.
- 3 Oxophenylbutanoyl CoA + CoA → Acetyl-CoA + Phenylacetyl-CoA in the cytosol. Acetyl CoA C acyltransferase  3 oxophenylbutyryl CoA, no gene assigned.
- ATP [cytosol] + CoA [cytosol] + H+ [periplasm] + 5 phenylvaleric acid [periplasm] → AMP [cytosol] + H+ [cytosol] + Diphosphate [cytosol] + Phenyl Pentanoyl CoA Phe C50CoA [cytosol]. Fatty acid  CoA ligase  Phenyl pentanoate transport via vectoral Co A coupling, encoded by WP_200944779.1.
- FAD + Phenyl Pentanoyl CoA Phe C50CoA + 2 H+ ⇌ FADH2 + Phenyl pent 2 enoyl CoA in the cytosol. Acyl CoA dehydrogenase  Phenylpentanoyl CoA, encoded by WP_056694842.1 or WP_056696869.1.
- H2O + Phenyl pent 2 enoyl CoA ⇌ 3 Hydroxyphenylpentanoyl CoA in the cytosol. 3 hydroxyacyl CoA dehydratase  3 hydroxyphenylpentanoyl CoA, encoded by WP_056690268.1.
- 3 Hydroxyphenylpentanoyl CoA + NAD+ → 3 Oxophenylpentanoyl CoA + H+ + NADH in the cytosol. 3 hydroxyacyl CoA dehydrogenase  3 oxophenypentanoyl CoA, no gene assigned.
- 3 Oxophenylpentanoyl CoA + CoA → Acetyl-CoA + 3 Phenyl propionyl CoA Phe C30 CoA in the cytosol. Acetyl CoA C acyltransferase  3 oxophenylpentaoyl CoA, no gene assigned.
- FAD + 3 Phenyl propionyl CoA Phe C30 CoA + 2 H+ ⇌ Cinnamoyl CoA + FADH2 in the cytosol. Acyl CoA dehydrogenase  Phenylpropionyl CoA, encoded by WP_056694842.1 or WP_056696869.1.
- Cinnamoyl CoA + H2O → Trans-Cinnamate + CoA + H+ in the cytosol. Cinnamoyl CoA Hydrolase, no gene assigned.
- ATP [cytosol] + CoA [cytosol] + H+ [periplasm] + 6 Phenylhexanoic acid [periplasm] → AMP [cytosol] + H+ [cytosol] + Phenyl Hexanoyl CoA Phe C160CoA [cytosol] + Diphosphate [cytosol]. Fatty acid  CoA ligase  Phenyl hexanoate transport via vectoral Co A coupling, encoded by WP_200944779.1.
- ATP [cytosol] + CoA [cytosol] + H+ [periplasm] + 7 Phenylheptanoic acid [periplasm] → AMP [cytosol] + H+ [cytosol] + Phenyl Heptanoyl CoA Phe C70CoA [cytosol] + Diphosphate [cytosol]. Fatty acid  CoA ligase  Phenyl heptanoate transport via vectoral Co A coupling, encoded by WP_200944779.1.
- FAD + Phenyl Heptanoyl CoA Phe C70CoA + 2 H+ ⇌ FADH2 + Phenyl hepta 2 enoyl CoA in the cytosol. Acyl CoA dehydrogenase  Phenylheptanoyl CoA, encoded by WP_056694842.1 or WP_056696869.1.
- H2O + Phenyl hepta 2 enoyl CoA ⇌ 3 Hydroxyphenylheptanoyl CoA in the cytosol. 3 hydroxyacyl CoA dehydratase  3 hydroxyphenylheptanoyl CoA, encoded by WP_056690268.1.
- 3 Hydroxyphenylheptanoyl CoA + NAD+ → 3 Oxophenylheptanoyl CoA + H+ + NADH in the cytosol. 3 hydroxyacyl CoA dehydrogenase  3 oxophenyheptanoyl CoA, no gene assigned.
- 3 Oxophenylheptanoyl CoA + CoA → Acetyl-CoA + Phenyl Pentanoyl CoA Phe C50CoA in the cytosol. Acetyl CoA C acyltransferase  3 oxophenylheptanoyl CoA, no gene assigned.
- ATP [cytosol] + CoA [cytosol] + H+ [periplasm] + 8 Phenyloctanoic acid [periplasm] → AMP [cytosol] + H+ [cytosol] + Phenyl Octanoyl CoA Phe C80CoA [cytosol] + Diphosphate [cytosol]. Fatty acid  CoA ligase  Phenyl octanoate transport via vectoral Co A coupling, encoded by WP_200944779.1.
- ATP [cytosol] + CoA [cytosol] + H+ [periplasm] + 9 Phenylnonanoic acid [periplasm] → AMP [cytosol] + H+ [cytosol] + Phenyl nonanoyl CoA Phe C90CoA [cytosol] + Diphosphate [cytosol]. Fatty acid  CoA ligase  Phenyl nonanoate transport via vectoral Co A coupling, encoded by WP_200944779.1.
- FAD + Phenyl nonanoyl CoA Phe C90CoA + 2 H+ ⇌ FADH2 + Phenyl nona 2 enoyl CoA in the cytosol. Acyl CoA dehydrogenase  Phenylnonanoyl CoA, encoded by WP_056694842.1 or WP_056696869.1.
- H2O + Phenyl nona 2 enoyl CoA ⇌ 3 Hydroxyphenylnonanoyl CoA in the cytosol. 3 hydroxyacyl CoA dehydratase  3 hydroxyphenylnonanoyl CoA, encoded by WP_056690268.1.
- 3 Hydroxyphenylnonanoyl CoA + NAD+ → 3 Oxophenylnonanoyl CoA + H+ + NADH in the cytosol. 3 hydroxyacyl CoA dehydrogenase  3 oxophenynonanoyl CoA, no gene assigned.
- 3 Oxophenylnonanoyl CoA + CoA → Acetyl-CoA + Phenyl Heptanoyl CoA Phe C70CoA in the cytosol. Acetyl CoA C acyltransferase  3 oxophenylnonanoyl CoA, no gene assigned.
- 6 acetylthiohexanoic acid [periplasm] + ATP [cytosol] + CoA [cytosol] + H+ [periplasm] → 6 Acetylthiohexanoyl CoA [cytosol] + AMP [cytosol] + H+ [cytosol] + Diphosphate [cytosol]. Fatty acid  CoA ligase  6 acetylthiohexanoate transport via vectoral Co A coupling, encoded by WP_200944779.1.
- 6 Acetylthiohexanoyl CoA + FAD + 2 H+ ⇌ 6 acetylthiohex 2 enoyl CoA + FADH2 in the cytosol. Acyl CoA dehydrogenase  6 acetylthiohexanoyl CoA, encoded by WP_056694842.1.
- 6 acetylthiohex 2 enoyl CoA + H2O ⇌ 3 Hydroxy 6 acetylthiohexanoyl CoA in the cytosol. 3 hydroxyacyl CoA dehydratase  3 hydroxy 6 acetylthiohexanoyl CoA, encoded by WP_056690268.1.
- 3 Hydroxy 6 acetylthiohexanoyl CoA + NAD+ → 3 Oxo 6 acetylthiohexanoyl CoA + H+ + NADH in the cytosol. 3 hydroxyacyl CoA dehydrogenase  3 oxo 6acetylthiohexanoyl CoA, no gene assigned.
- 3 Oxo 6 acetylthiohexanoyl CoA + CoA → 4 Acetylthiobutanoyl CoA + Acetyl-CoA in the cytosol. Acetyl CoA C acyltransferase  3 oxo 6 acetylthiohexanoyl CoA, no gene assigned.
- 4 Acetylthiobutanoyl CoA + FAD + 2 H+ ⇌ 4 acetylthiobut 2 enoyl CoA + FADH2 in the cytosol. Acyl CoA dehydrogenase  4 acetylthiobutanoyl CoA, encoded by WP_056694842.1.
- 4 acetylthiobut 2 enoyl CoA + H2O ⇌ 3 Hydroxy 4 acetylthiobutanyl CoA in the cytosol. 3 hydroxyacyl CoA dehydratase  3 hydroxy 4 acetylthiobutanoyl CoA, encoded by WP_056690268.1.
- 3 hydroxy 11Z octadecenyl CoA + NAD+ → 3 oxo 11Z octadecenyl CoA + H+ + NADH in the cytosol. 3 hydroxyacyl CoA dehydrogenase  3 oxo  11Z  octadecenyl CoA, no gene assigned.
- 3 oxo 11Z octadecenyl CoA + CoA → Acetyl-CoA + Hexadecenoyl-CoA (n-C16:1CoA) in the cytosol. Acetyl CoA C acyltransferase  cis hexadec 9 enoyl CoA, no gene assigned.
- S 3 hydroxy 9Z hexadecenyl CoA + NAD+ → 3 oxo 9Z hexadecenyl CoA + H+ + NADH in the cytosol. 3 hydroxyacyl CoA dehydrogenase  3 oxo  9Z  hexadecenyl CoA, no gene assigned.
- 3 oxo 9Z hexadecenyl CoA + CoA → Acetyl-CoA + Tetradecenoyl-CoA (n-C14:1CoA) in the cytosol. Acetyl CoA C acyltransferase  cis tetradec 7 enoyl CoA, no gene assigned.
- S 3 hydroxy 7Z tetradecenyl CoA + NAD+ → 3 oxo 7Z tetradecenyl CoA + H+ + NADH in the cytosol. 3 hydroxyacyl CoA dehydrogenase  3 oxo  7Z  tetradecenyl CoA, no gene assigned.
- 3 oxo 7Z tetradecenyl CoA + CoA → Acetyl-CoA + Cis dodedec 5 enoyl CoA in the cytosol. Acetyl CoA C acyltransferase  cis dodedec 5 enoyl CoA  C121d5, no gene assigned.
- S 3 hydroxy 5Z dodedecenyl CoA + NAD+ → 3 oxo 5Z dodedecenyl CoA + H+ + NADH in the cytosol. 3 hydroxyacyl CoA dehydrogenase  3 oxo  5Z  dodedecenyl CoA, no gene assigned.
- 3 oxo 5Z dodedecenyl CoA + CoA → Acetyl-CoA + 1-decanoyl-CoA in the cytosol. Acetyl CoA C acyltransferase  cis dec 3 enoyl CoA  C101d3, no gene assigned.
- 1-decanoyl-CoA → Trans-Dec-2-enoyl-CoA + H+ in the cytosol. Decenyl coa cis trans isomerization  cis dec 3 enoyl CoA, no gene assigned.
- S 3 hydroxy 9Z octadecenyl CoA + NAD+ → 3 oxo 9Z octadecenyl CoA + H+ + NADH in the cytosol. 3 hydroxyacyl CoA dehydrogenase  3 oxo  9Z  octadecenyl CoA, no gene assigned.
- 3 oxo 9Z octadecenyl CoA + CoA → Acetyl-CoA + Cis hexadec 7 enoyl CoA in the cytosol. Acetyl CoA C acyltransferase  cis hexadec 7 enoyl CoA, no gene assigned.
- S 3 hydroxy 7Z hexadecenyl CoA + NAD+ → 3 oxo 7Z hexadecenyl CoA + H+ + NADH in the cytosol. 3 hydroxyacyl CoA dehydrogenase  3 oxo  7Z  hexadecenyl CoA, no gene assigned.
- 3 oxo 7Z hexadecenyl CoA + CoA → Acetyl-CoA + Cis tetradec 5 enoyl CoATetradecenoyl CoA n C141d5CoA in the cytosol. Acetyl CoA C acyltransferase  cis tetradec 5 enoyl CoA, no gene assigned.
- 3-hydroxy-(5Z)-dodecenoyl-CoA + NAD+ → 3 oxo 5Z tetradecenyl CoA + H+ + NADH in the cytosol. 3 hydroxyacyl CoA dehydrogenase  3 oxo  5Z  tetradecenyl CoA, no gene assigned.
- 3 oxo 5Z tetradecenyl CoA + CoA → Acetyl-CoA + Cis dodedec 3 enoyl CoAdodedecenoyl CoA n C121d3CoA in the cytosol. Acetyl CoA C acyltransferase  cis dodedec 3 enoyl CoA  C121d3, no gene assigned.
- Cis dodedec 3 enoyl CoAdodedecenoyl CoA n C121d3CoA → Trans-Dodec-2-enoyl-CoA in the cytosol. Dodecenyl coa cis trans isomerization  cis dodec 3 enoyl CoA, no gene assigned.
- S 3 hydroxy 6Z octadecenyl CoA + NAD+ → 3 oxo 6Z octadecenyl CoA + H+ + NADH in the cytosol. 3 hydroxyacyl CoA dehydrogenase  3 oxo  6Z  octadecenyl CoA, no gene assigned.
- 3 oxo 6Z octadecenyl CoA + CoA → Acetyl-CoA + Cis hexadec 4 enoyl CoA in the cytosol. Acetyl CoA C acyltransferase  cis hexadec 4 enoyl CoA, no gene assigned.
- S 3 hydroxy 4Z hexadecenyl CoA + NAD+ → 3 oxo 4Z hexadecenyl CoA + H+ + NADH in the cytosol. 3 hydroxyacyl CoA dehydrogenase  3 oxo  4Z  hexadecenyl CoA, no gene assigned.
- 3 oxo 4Z hexadecenyl CoA + CoA → Acetyl-CoA + Cis tetradec 2 enoyl CoATetradecenoyl CoA n C141 2Z CoA in the cytosol. Acetyl CoA C acyltransferase  cis tetradec 2 enoyl CoA, no gene assigned.
- Cis tetradec 2 enoyl CoATetradecenoyl CoA n C141 2Z CoA ⇌ Trans-Tetradec-2-enoyl-CoA in the cytosol. Cis trans enoyl CoA isomerase  cis tetradec 2 enoyl CoA, no gene assigned.
- S 3 hydroxy 9Z 12Z octadecedienyl CoA + NAD+ → 3 oxo 9Z 12Z octadec dienyl CoA + H+ + NADH in the cytosol. 3 hydroxyacyl CoA dehydrogenase  3 oxo  9Z 12Z  octadec dienyl CoA, no gene assigned.
- 3 oxo 9Z 12Z octadec dienyl CoA + CoA → Acetyl-CoA + Cis cis hexadec 7 10 dienoyl CoA in the cytosol. Acetyl CoA C acyltransferase  cis cis hexadec 7 10 dienoyl CoA, no gene assigned.
- 3-hydroxy-(7Z,10Z)-hexadecadienoyl-CoA + NAD+ → 3-oxo-(7Z,10Z)-hexadecadienoyl-CoA + H+ + NADH in the cytosol. 3 hydroxyacyl CoA dehydrogenase  3 oxo  7Z 10Z  hexadec dienyl CoA, no gene assigned.
- 3-oxo-(7Z,10Z)-hexadecadienoyl-CoA + CoA → Acetyl-CoA + Cis cis tetradec 5 8 dienoyl CoA in the cytosol. Acetyl CoA C acyltransferase  cis cis tetradec 5 8 dienoyl CoA, no gene assigned.
- S 3 hydroxy 5Z 8Z tetradecedienyl CoA + NAD+ → 3 oxo 5Z 8Z tetradec dienyl CoA + H+ + NADH in the cytosol. 3 hydroxyacyl CoA dehydrogenase  3 oxo  5Z 8Z  tetradec dienyl CoA, no gene assigned.
- 3 oxo 5Z 8Z tetradec dienyl CoA + CoA → Acetyl-CoA + Cis cis dodedec 3 6 dienoyl CoA in the cytosol. Acetyl CoA C acyltransferase  cis cis dodedec 3 6 dienoyl CoA, no gene assigned.
- Cis cis dodedec 3 6 dienoyl CoA → Trans cis dodedec 2 6 dienoyl CoA in the cytosol. Cis trans isomerization  cis trans isomerization  3Z 6Z dodec dienoyl CoA, no gene assigned.
- S 3 hydroxy 6Z dodedecenyl CoA + NAD+ → 3 oxo 6Z dodedecenyl CoA + H+ + NADH in the cytosol. 3 hydroxyacyl CoA dehydrogenase  3 oxo  6Z  dodedecenyl CoA, no gene assigned.
- 3 oxo 6Z dodedecenyl CoA + CoA → Acetyl-CoA + 4 cis decenoyl CoA in the cytosol. Acetyl CoA C acyltransferase  4 cis decenoyl CoA, no gene assigned.
- 4 cis decenoyl CoA + FAD + 2 H+ ⇌ 2 trans 4 cis decadienoyl CoA + FADH2 in the cytosol. Acyl CoA dehydrogenase  4 cis decenoyl CoA, encoded by WP_056694842.1.
- 2 trans 4 cis decadienoyl CoA + H+ + NADPH → Trans-Dec-2-enoyl-CoA + NADP+ in the cytosol. 2 4 dienoyl CoA reductase, encoded by WP_200944710.1.
- H+ + Malonyl CoA → Acetyl-CoA + CO2 in the cytosol. Malonyl-CoA Decarboxylase cytoplasmic (EC 4.1.1.9), encoded by WP_056695186.1.

Genes: WP_200944710.1, WP_056694842.1, WP_056696869.1, WP_056690268.1, WP_056699488.1, WP_200944779.1, WP_056696864.1, WP_056696868.1, WP_056695603.1, WP_056695186.1